One subsystem of KBase model GCF_900116045.1, a genome-scale metabolic model of Desulfovibrio piger: 8 reactions and 6 genes.
The model file names no subsystems; reactions are grouped by the subsystem or pathway that their identifiers have in BiGG, VMH, KEGG or MetaCyc, so a group may be only a fragment of its pathway.

1. LL-2,6-Diaminoheptanedioate 2-epimerase, EC 5.1.1.7
   LL-2,6-Diaminopimelate <-> meso-2,6-Diaminopimelate  (cytosol)
   Genes: DESPIGER_RS10935 and DESPIGER_RS01775
   KEGG R02735

2. UDP-N-acetylmuramoyl-L-alanyl-D-glutamate:(L)-meso-2,6-diaminoheptanedioate gamma-ligase (ADP-forming), EC 6.3.2.13
   ATP + meso-2,6-Diaminopimelate + UDP-N-acetylmuramoyl-L-alanyl-D-glutamate -> ADP + Phosphate + H+ + UDP-N-acetylmuramoyl-L-alanyl-D-gamma-glutamyl-meso-2-6-diaminopimelate  (cytosol)
   Genes: DESPIGER_RS04565
   KEGG R02788

3. UDP-N-acetylmuramoyl-L-alanyl-D-glutamyl-meso-2,6-diaminoheptanedioate:D-alanyl-D-alanine ligase(ADP-forming), EC 6.3.2.10, 6.3.2.15
   ATP + Ala-Ala + UDP-N-acetylmuramoyl-L-alanyl-D-gamma-glutamyl-meso-2-6-diaminopimelate -> ADP + Phosphate + H+ + UDP-N-acetylmuramoyl-L-alanyl-D-glutamyl-6-carboxy-L-lysyl-D-alanyl- D-alanine  (cytosol)
   KEGG R04617

4. meso-2,6-diaminoheptanedioate:NADP+ oxidoreductase (deaminating), EC 1.4.1.16
   H2O + NADP + meso-2,6-Diaminopimelate <-> NADPH + NH3 + H+ + L-2-Amino-6-oxopimelate  (cytosol)
   Genes: DESPIGER_RS07325
   KEGG R02755

5. rxn03012, EC 3.5.99.-
   L-2-Amino-6-oxopimelate <-> H2O + H+ + tetrahydrodipicolinate  (cytosol)
   KEGG R04336

6. meso-2,6-diaminoheptanedioate carboxy-lyase (L-lysine-forming), EC 4.1.1.20
   H+ + meso-2,6-Diaminopimelate -> CO2 + L-Lysine  (cytosol)
   Genes: DESPIGER_RS02465
   KEGG R00451

7. LL-2,6-diaminoheptanedioate:2-oxoglutarate aminotransferase, EC 2.6.1.83
   2-Oxoglutarate + LL-2,6-Diaminopimelate -> H2O + L-Glutamate + H+ + tetrahydrodipicolinate  (cytosol)
   Genes: DESPIGER_RS01770
   KEGG R07613

8. 2,3,4,5-Tetrahydrodipicolinate:NADP+ oxidoreductase, EC 1.3.1.26
   NADPH + H+ + Dihydrodipicolinate -> NADP + tetrahydrodipicolinate  (cytosol)
   KEGG R04199

Genes: DESPIGER_RS10935, DESPIGER_RS01775, DESPIGER_RS04565, DESPIGER_RS07325, DESPIGER_RS02465, DESPIGER_RS01770

Subsystem: Lysine biosynthesis